Phenylalanine, tyrosine and tryptophan biosynthesis in Sideroxydans lithotrophicus ES-1
Subsystem of KBase model GCF_000025705.1, a genome-scale metabolic model of Sideroxydans lithotrophicus ES-1. It holds 19 reactions and 18 genes.
The model file names no subsystems; reactions are grouped by the subsystem or pathway that their identifiers have in BiGG, VMH, KEGG or MetaCyc, so a group may be only a fragment of its pathway.

1. ATP:shikimate 3-phosphotransferase, EC 2.7.1.71
   ATP + Shikimate ⇌ ADP + H+ + 3-phosphoshikimate  (cytosol)
   Genes: SLIT_RS00560
   KEGG R02412

2. Phosphoenolpyruvate:3-phosphoshikimate 5-O-(1-carboxyvinyl)-transferase, EC 2.5.1.19
   Phosphoenolpyruvate + 3-phosphoshikimate ⇌ Phosphate + 5-O--1-Carboxyvinyl-3-phosphoshikimate  (cytosol)
   Genes: SLIT_RS10295
   KEGG R03460

3. 5-O-(1-Carboxyvinyl)-3-phosphoshikimate phosphate-lyase (chorismate-forming), EC 4.2.3.5
   5-O--1-Carboxyvinyl-3-phosphoshikimate → Phosphate + Chorismate  (cytosol)
   Genes: SLIT_RS01670
   KEGG R01714

4. Chorismate pyruvate-lyase (amino-accepting), EC 4.1.3.27
   L-Glutamine + Chorismate → Pyruvate + L-Glutamate + H+ + Anthranilate  (cytosol)
   Genes: SLIT_RS01360 and SLIT_RS01365
   KEGG R00986

5. N-(5-Phospho-D-ribosyl)anthranilate:pyrophosphate phosphoribosyl-transferase, EC 2.4.2.18
   Anthranilate + PRPP → PPi + H+ + N-5-phosphoribosyl-anthranilate  (cytosol)
   Genes: SLIT_RS01355
   KEGG R01073

6. N-(5-Phospho-beta-D-ribosyl)anthranilate ketol-isomerase, EC 5.3.1.24
   N-5-phosphoribosyl-anthranilate ⇌ 1-(2-carboxyphenylamino)-1-deoxyribulose 5-phosphate  (cytosol)
   Genes: SLIT_RS10575
   KEGG R03509

7. 1-(2-Carboxyphenylamino)-1-deoxy-D-ribulose-5-phosphate carboxy-lyase(cyclizing), EC 4.1.1.48
   H+ + 1-(2-carboxyphenylamino)-1-deoxyribulose 5-phosphate → H2O + CO2 + Indoleglycerol phosphate  (cytosol)
   Genes: SLIT_RS12520
   KEGG R03508

8. (1S,2R)-1-C-(indol-3-yl)glycerol 3-phosphate D-glyceraldehyde-3-phosphate-lyase, EC 4.1.2.8, 4.2.1.20
   Indoleglycerol phosphate ⇌ Glyceraldehyde3-phosphate + indol  (cytosol)
   Genes: SLIT_RS10565 and SLIT_RS10570
   KEGG R02340

9. L-serine hydro-lyase (adding indole; L-tryptophan-forming), EC 4.2.1.122, 4.2.1.20
   L-Serine + indol → H2O + L-Tryptophan  (cytosol)
   Genes: SLIT_RS10565 and SLIT_RS10570
   KEGG R00674

10. chorismate pyruvate-lyase (amino-accepting; anthranilate-forming), EC 4.1.3.27
   NH3 + Chorismate → H2O + Pyruvate + H+ + Anthranilate  (cytosol)
   Genes: SLIT_RS01360 and SLIT_RS01365
   KEGG R00985

11. Chorismate pyruvatemutase, EC 5.4.99.5
   Chorismate → Prephenate  (cytosol)
   KEGG R01715

12. Prephenate:NAD+ oxidoreductase(decarboxylating), EC 1.3.1.12
   NAD + Prephenate → NADH + CO2 + p-hydroxyphenylpyruvate  (cytosol)
   Genes: SLIT_RS10300
   KEGG R01728

13. Prephenate:NADP+ oxidoreductase(decarboxylating), EC 1.3.1.13
   NADP + Prephenate → NADPH + CO2 + p-hydroxyphenylpyruvate  (cytosol)
   Genes: SLIT_RS10300
   KEGG R01730

14. prephenate hydro-lyase (decarboxylating; phenylpyruvate-forming), EC 4.2.1.51, 4.2.1.91
   H+ + Prephenate → H2O + CO2 + Phenylpyruvate  (cytosol)
   Genes: SLIT_RS10315 or SLIT_RS11595
   KEGG R01373

15. L-arogenate:2-oxoglutarate aminotransferase, EC 2.6.1.57, 2.6.1.78
   Oxaloacetate + Pretyrosine ⇌ L-Aspartate + Prephenate  (cytosol)
   Genes: SLIT_RS10310
   KEGG R01731

16. Shikimate:NADP+ 3-oxidoreductase, EC 1.1.1.25, 1.1.1.282
   NADP + Shikimate ⇌ NADPH + H+ + 3-Dehydroshikimate  (cytosol)
   Genes: SLIT_RS02395
   KEGG R02413

17. Phosphoenolpyruvate:D-erythrose-4-phosphate C-(1-carboxyvinyl)transferase (phosphate hydrolysing, 2-carboxy-2-oxoethyl-forming), EC 2.5.1.54, 4.1.2.15
   H2O + Phosphoenolpyruvate + D-Erythrose4-phosphate → Phosphate + DAHP  (cytosol)
   Genes: SLIT_RS03675 and SLIT_RS10305
   KEGG R01826

18. 2-Dehydro-3-deoxy-D-arabino-heptonate 7-phosphate phosphate-lyase (cyclyzing), EC 4.2.3.4
   DAHP → Phosphate + 5-Dehydroquinate  (cytosol)
   Genes: SLIT_RS00560
   KEGG R03083

19. 3-Dehydroquinate hydro-lyase, EC 4.2.1.10
   5-Dehydroquinate → H2O + 3-Dehydroshikimate  (cytosol)
   Genes: SLIT_RS14245
   KEGG R03084